Cardiolipin Biosynthesis CL(16:0/18:2(9Z,12Z)/20:2(11Z,14Z)/16:0) (SMP0206587)

Organism: Homo sapiens
Category: Metabolite Pathway / Metabolic

Summary:
Cardiolipin (CL) is an important component of the inner mitochondrial membrane where it constitutes about 20% of the total lipid composition. It is essential for the optimal function of numerous enzymes that are involved in mitochondrial energy metabolism (Wikipedia). Cardiolipin biosynthesis occurs mainly in the mitochondria, but there also exists an alternative synthesis route for CDP-diacylglycerol that takes place in the endoplasmic reticulum. This second route may supplement this pathway. All membrane-localized enzymes are coloured dark green in the image. First, dihydroxyacetone phosphate (or glycerone phosphate) from glycolysis is used by the cytosolic enzyme glycerol-3-phosphate dehydrogenase [NAD(+)] to synthesize sn-glycerol 3-phosphate. Second, the mitochondrial outer membrane enzyme glycerol-3-phosphate acyltransferase esterifies an acyl-group to the sn-1 position of sn-glycerol 3-phosphate to form 1-acyl-sn-glycerol 3-phosphate (lysophosphatidic acid or LPA). Third, the enzyme 1-acyl-sn-glycerol-3-phosphate acyltransferase converts LPA into phosphatidic acid (PA or 1,2-diacyl-sn-glycerol 3-phosphate) by esterifying an acyl-group to the sn-2 position of the glycerol backbone. PA is then transferred to the inner mitochondrial membrane to continue cardiolipin synthesis. Fourth, magnesium-dependent phosphatidate cytidylyltransferase catalyzes the conversion of PA into CDP-diacylglycerol. Fifth, CDP-diacylglycerol--glycerol-3-phosphate 3-phosphatidyltransferase synthesizes phosphatidylglycerophosphate (PGP). Sixth, phosphatidylglycerophosphatase and protein-tyrosine phosphatase dephosphorylates PGP to form phosphatidylglycerol (PG). Last, cardiolipin synthase catalyzes the synthesis of cardiolipin by transferring a phosphatidyl group from a second CDP-diacylglycerol to PG. It requires a divalent metal cation cofactor.

Proteins:
Glycerol-3-phosphate dehydrogenase [NAD(+)], cytoplasmic (GPD1, P21695); 1-Acyl-sn-glycerol-3-phosphate acyltransferase epsilon (AGPAT5, Q9NUQ2); Phosphatidate cytidylyltransferase 2 (CDS2, O95674); CDP-diacylglycerol--glycerol-3-phosphate 3-phosphatidyltransferase, mitochondrial (PGS1, Q32NB8); Phosphatidylglycerophosphatase and protein-tyrosine phosphatase 1 (PTPMT1, Q8WUK0); Cardiolipin synthase (CRLS1, Q9UJA2); Glycerol-3-phosphate acyltransferase

Genes in the diagram:
GPAM

Metabolites:
CDP-DG(16:0/18:2(9Z,12Z)); Coenzyme A; Cytidine monophosphate; Cytidine triphosphate; Dihydroxyacetone phosphate; Glycerol 3-phosphate; Hydrogen Ion; Linoleoyl-CoA; LysoPA(16:0/0:0); NAD; NADH; PA(16:0/18:2(9Z,12Z)); PG(16:0/16:0); PGP(16:0/18:2(9Z,12Z)); Phosphate; Pyrophosphate; Water

Reactions among these elements:
1. Dihydroxyacetone phosphate + NADH => Glycerol 3-phosphate + NAD; enzyme: Glycerol-3-phosphate dehydrogenase [NAD(+)], cytoplasmic (GPD1)
2. LysoPA(16:0/0:0) + Linoleoyl-CoA => PA(16:0/18:2(9Z,12Z)) + Coenzyme A; enzyme: 1-Acyl-sn-glycerol-3-phosphate acyltransferase epsilon (AGPAT5)
3. Cytidine triphosphate + PA(16:0/18:2(9Z,12Z)) => Pyrophosphate + CDP-DG(16:0/18:2(9Z,12Z)); enzyme: Phosphatidate cytidylyltransferase 2 (CDS2)
4. CDP-DG(16:0/18:2(9Z,12Z)) + Glycerol 3-phosphate => PGP(16:0/18:2(9Z,12Z)) + Cytidine monophosphate; enzyme: CDP-diacylglycerol--glycerol-3-phosphate 3-phosphatidyltransferase, mitochondrial (PGS1)

References:
PMID 16678169, PMID 21173190, PMID 22409430, PMID 18238778, PMID 24549054, PMID 7772607, PMID 14702039, PMID 17974005